Biosynthesis of amino acids in Saccharomyces cerevisiae S288C (part 1 of 2)
Subsystem of ecYeastGEM_LpH (SysBioChalmers/workshops), a genome-scale metabolic model of Saccharomyces cerevisiae S288C. It holds 262 reactions and 121 genes.

1. 2-deoxy-D-arabino-heptulosonate 7-phosphate synthetase (arm)
   D-erythrose 4-phosphate + H2O + phosphoenolpyruvate -> pmet_r_0020  (mitochondrion)
   Genes: ARO3 or ARO4

2. 2-deoxy-D-arabino-heptulosonate 7-phosphate synthetase (No1)
   pmet_r_0020 [mitochondrion] + 2.2769e-06 prot_P14843 [cytoplasm] -> 7-phospho-2-dehydro-3-deoxy-D-arabino-heptonic acid [mitochondrion] + phosphate [mitochondrion]
   Genes: ARO3

3. 2-deoxy-D-arabino-heptulosonate 7-phosphate synthetase (No2)
   pmet_r_0020 [mitochondrion] + 2.2769e-06 prot_P32449 [cytoplasm] -> 7-phospho-2-dehydro-3-deoxy-D-arabino-heptonic acid [mitochondrion] + phosphate [mitochondrion]
   Genes: ARO4

4. 2-methylcitrate synthase (No1)
   H2O [mitochondrion] + oxaloacetate [mitochondrion] + propionyl-CoA [mitochondrion] + 1.9659e-06 prot_P43635 [cytoplasm] -> 2-methylcitrate [mitochondrion] + CoA [mitochondrion] + H+ [mitochondrion]
   Genes: CIT3

5. 2-oxo-4-methyl-3-carboxypentanoate decarboxylation (No1)
   (2S)-2-isopropyl-3-oxosuccinate [mitochondrion] + H+ [mitochondrion] + 2.2474e-07 prot_P38891 [cytoplasm] -> 4-methyl-2-oxopentanoate [mitochondrion] + CO2 [mitochondrion]
   Genes: BAT1

6. leucine transaminase (reversible) (No1)
   4-methyl-2-oxopentanoate [mitochondrion] + L-glutamate [mitochondrion] + 2.584e-07 prot_P38891 [cytoplasm] -> 2-oxoglutarate [mitochondrion] + L-leucine [mitochondrion]
   Genes: BAT1

7. isoleucine transaminase (No1)
   2-oxoglutarate [mitochondrion] + L-isoleucine [mitochondrion] + 2.584e-07 prot_P38891 [cytoplasm] -> (S)-3-methyl-2-oxopentanoate [mitochondrion] + L-glutamate [mitochondrion]
   Genes: BAT1

8. isoleucine transaminase (reversible) (No1)
   (S)-3-methyl-2-oxopentanoate [mitochondrion] + L-glutamate [mitochondrion] + 2.584e-07 prot_P38891 [cytoplasm] -> 2-oxoglutarate [mitochondrion] + L-isoleucine [mitochondrion]
   Genes: BAT1

9. L-alanine transaminase (No1)
   2-oxoglutarate [mitochondrion] + L-alanine [mitochondrion] + 4.5612e-05 prot_P52893 [cytoplasm] -> L-glutamate [mitochondrion] + pyruvate [mitochondrion]
   Genes: ALT1

10. acteylornithine transaminase (No1)
   2-acetamido-5-oxopentanoate [mitochondrion] + L-glutamate [mitochondrion] + 0.00017921 prot_P18544 [cytoplasm] -> 2-oxoglutarate [mitochondrion] + N(2)-acetyl-L-ornithine [mitochondrion]
   Genes: ARG8

11. L-erythro-4-hydroxyglutamate:2-oxoglutarate aminotransferase (No1)
   2-oxoglutarate [mitochondrion] + erythro-4-hydroxy-L-glutamic acid [mitochondrion] + 8.6266e-07 prot_Q01802 [cytoplasm] -> 4-hydroxy-2-oxoglutarate [mitochondrion] + L-glutamate [mitochondrion]
   Genes: AAT1

12. aspartate transaminase (No1)
   L-glutamate [mitochondrion] + oxaloacetate [mitochondrion] + 4.8393e-07 prot_Q01802 [cytoplasm] -> 2-oxoglutarate [mitochondrion] + L-aspartate [mitochondrion]
   Genes: AAT1

13. leucine transaminase (No1)
   2-oxoglutarate [mitochondrion] + L-leucine [mitochondrion] + 3.0933e-07 prot_P38891 [cytoplasm] -> 4-methyl-2-oxopentanoate [mitochondrion] + L-glutamate [mitochondrion]
   Genes: BAT1

14. N-acteylglutamate synthase (arm)
   acetyl-CoA + L-glutamate -> pmet_r_0761  (mitochondrion)
   Genes: ARG2 or ARG7

15. N-acteylglutamate synthase (No1)
   pmet_r_0761 [mitochondrion] + 0.0012626 prot_P40360 [cytoplasm] -> CoA [mitochondrion] + H+ [mitochondrion] + N-acetyl-L-glutamate [mitochondrion]
   Genes: ARG2

16. acetylglutamate kinase (No1)
   ATP [mitochondrion] + N-acetyl-L-glutamate [mitochondrion] + 3.6075e-05 prot_Q01217 [cytoplasm] -> ADP [mitochondrion] + N-acetyl-L-gamma-glutamyl phosphate [mitochondrion]
   Genes: ARG56

17. N-acetyl-g-glutamyl-phosphate reductase (No1)
   H+ [mitochondrion] + N-acetyl-L-gamma-glutamyl phosphate [mitochondrion] + NADPH [mitochondrion] + 3.6075e-05 prot_Q01217 [cytoplasm] -> 2-acetamido-5-oxopentanoate [mitochondrion] + NADP(+) [mitochondrion] + phosphate [mitochondrion]
   Genes: ARG56

18. isocitrate dehydrogenase (No1)
   isocitrate [mitochondrion] + NADP(+) [mitochondrion] + 9.9206e-06 prot_P21954 [cytoplasm] -> 2-oxoglutarate [mitochondrion] + CO2 [mitochondrion] + NADPH [mitochondrion]
   Genes: IDP1

19. valine transaminase, mitochondiral (No1)
   2-oxoglutarate [mitochondrion] + L-valine [mitochondrion] + 2.2474e-07 prot_P38891 [cytoplasm] -> 3-methyl-2-oxobutanoate [mitochondrion] + L-glutamate [mitochondrion]
   Genes: BAT1

20. 2-isopropylmalate synthase (No1)
   3-methyl-2-oxobutanoate [mitochondrion] + acetyl-CoA [mitochondrion] + H2O [mitochondrion] + 2.0143e-05 prot_P06208 [cytoplasm] -> 2-isopropylmalate [mitochondrion] + CoA [mitochondrion] + H+ [mitochondrion]
   Genes: LEU4

21. valine transaminase, mitochondiral (reversible) (No1)
   3-methyl-2-oxobutanoate [mitochondrion] + L-glutamate [mitochondrion] + 2.584e-07 prot_P38891 [cytoplasm] -> 2-oxoglutarate [mitochondrion] + L-valine [mitochondrion]
   Genes: BAT1

22. homocitrate synthase (No1)
   2-oxoglutarate [mitochondrion] + acetyl-CoA [mitochondrion] + H2O [mitochondrion] + 0.00045021 prot_Q12122 [cytoplasm] -> CoA [mitochondrion] + H+ [mitochondrion] + homocitrate [mitochondrion]
   Genes: LYS21

23. 2-methylcitrate dehydratase (No1)
   homocitrate [mitochondrion] + 0.00011111 prot_P49367 [cytoplasm] -> but-1-ene-1,2,4-tricarboxylic acid [mitochondrion] + H2O [mitochondrion]
   Genes: LYS4

24. homoacontinate hydratase (arm)
   but-1-ene-1,2,4-tricarboxylic acid + H2O -> pmet_r_0542  (mitochondrion)
   Genes: ACO2 or LYS4

25. homoacontinate hydratase (No1)
   pmet_r_0542 [mitochondrion] + 0.00037037 prot_P39533 [cytoplasm] -> homoisocitrate [mitochondrion]
   Genes: ACO2

26. homoisocitrate dehydrogenase (No1)
   homoisocitrate [mitochondrion] + NAD [mitochondrion] + 1.634e-05 prot_P40495 [cytoplasm] -> 2-oxoadipic acid [mitochondrion] + CO2 [mitochondrion] + H+ [mitochondrion] + NADH [mitochondrion]
   Genes: LYS12

27. homoacontinate hydratase (reversible) (arm)
   homoisocitrate -> pmet_r_0542_REV  (mitochondrion)
   Genes: ACO2 or LYS4

28. homoacontinate hydratase (reversible) (No1)
   2.9551e-10 prot_P39533 [cytoplasm] + pmet_r_0542_REV [mitochondrion] -> but-1-ene-1,2,4-tricarboxylic acid [mitochondrion] + H2O [mitochondrion]
   Genes: ACO2

29. 2-methylcitrate dehydratase (reversible) (No1)
   but-1-ene-1,2,4-tricarboxylic acid [mitochondrion] + H2O [mitochondrion] + 0.00011111 prot_P49367 [cytoplasm] -> homocitrate [mitochondrion]
   Genes: LYS4

30. homoacontinate hydratase (reversible) (No2)
   0.00011111 prot_P49367 [cytoplasm] + pmet_r_0542_REV [mitochondrion] -> but-1-ene-1,2,4-tricarboxylic acid [mitochondrion] + H2O [mitochondrion]
   Genes: LYS4

31. homoacontinate hydratase (No2)
   0.00011111 prot_P49367 [cytoplasm] + pmet_r_0542 [mitochondrion] -> homoisocitrate [mitochondrion]
   Genes: LYS4

32. ornithine transacetylase (No1)
   L-glutamate [mitochondrion] + N(2)-acetyl-L-ornithine [mitochondrion] + 1.58329e-05 prot_Q04728 [cytoplasm] -> N-acetyl-L-glutamate [mitochondrion] + ornithine [mitochondrion]
   Genes: ARG7

33. N-acteylglutamate synthase (reversible) (arm)
   CoA + H+ + N-acetyl-L-glutamate -> pmet_r_0761_REV  (mitochondrion)
   Genes: ARG2 or ARG7

34. N-acteylglutamate synthase (reversible) (No1)
   0.00035613 prot_P40360 [cytoplasm] + pmet_r_0761_REV [mitochondrion] -> acetyl-CoA [mitochondrion] + L-glutamate [mitochondrion]
   Genes: ARG2

35. citrate synthase (arm)
   acetyl-CoA + H2O + oxaloacetate -> pmet_r_0300  (mitochondrion)
   Genes: CIT1 or CIT3

36. citrate synthase (No1)
   pmet_r_0300 [mitochondrion] + 1.9659e-06 prot_P00890 [cytoplasm] -> citrate [mitochondrion] + CoA [mitochondrion] + H+ [mitochondrion]
   Genes: CIT1

37. citrate to cis-aconitate(3-) (No1)
   citrate [mitochondrion] + 9.692e-07 prot_P19414 [cytoplasm] -> cis-aconitate [mitochondrion] + H2O [mitochondrion]
   Genes: ACO1

38. cis-aconitate(3-) to isocitrate (No1)
   cis-aconitate [mitochondrion] + H2O [mitochondrion] + 9.692e-07 prot_P19414 [cytoplasm] -> isocitrate [mitochondrion]
   Genes: ACO1

39. isocitrate dehydrogenase (NAD+) (No1)
   isocitrate [mitochondrion] + NAD [mitochondrion] + 9.2593e-06 prot_P28241 [cytoplasm] + 9.2593e-06 prot_P28834 [cytoplasm] -> 2-oxoglutarate [mitochondrion] + CO2 [mitochondrion] + NADH [mitochondrion]
   Genes: IDH1 and IDH2

40. cis-aconitate(3-) to isocitrate (reversible) (No1)
   isocitrate [mitochondrion] + 9.692e-07 prot_P19414 [cytoplasm] -> cis-aconitate [mitochondrion] + H2O [mitochondrion]
   Genes: ACO1

41. citrate to cis-aconitate(3-) (reversible) (No1)
   cis-aconitate [mitochondrion] + H2O [mitochondrion] + 9.692e-07 prot_P19414 [cytoplasm] -> citrate [mitochondrion]
   Genes: ACO1

42. citrate synthase (No2)
   1.9659e-06 prot_P43635 [cytoplasm] + pmet_r_0300 [mitochondrion] -> citrate [mitochondrion] + CoA [mitochondrion] + H+ [mitochondrion]
   Genes: CIT3

43. L-alanine transaminase (reversible) (No1)
   L-glutamate [mitochondrion] + pyruvate [mitochondrion] + 3.215e-05 prot_P52893 [cytoplasm] -> 2-oxoglutarate [mitochondrion] + L-alanine [mitochondrion]
   Genes: ALT1

44. N-acteylglutamate synthase (reversible) (No2)
   1.3291e-05 prot_Q04728 [cytoplasm] + pmet_r_0761_REV [mitochondrion] -> acetyl-CoA [mitochondrion] + L-glutamate [mitochondrion]
   Genes: ARG7

45. N-acteylglutamate synthase (No2)
   pmet_r_0761 [mitochondrion] + 0.0012626 prot_Q04728 [cytoplasm] -> CoA [mitochondrion] + H+ [mitochondrion] + N-acetyl-L-glutamate [mitochondrion]
   Genes: ARG7

46. 2-aceto-2-hydroxybutanoate synthase (arm)
   2-oxobutanoate + H+ + pyruvate -> pmet_r_0016  (mitochondrion)
   Genes: (ILV6 and ILV2) or ILV2

47. 2-aceto-2-hydroxybutanoate synthase (No1)
   pmet_r_0016 [mitochondrion] + 1.7253e-05 prot_P07342 [cytoplasm] + 1.7253e-05 prot_P25605 [cytoplasm] -> (S)-2-acetyl-2-hydroxybutanoate [mitochondrion] + CO2 [mitochondrion]
   Genes: ILV6 and ILV2

48. ketol-acid reductoisomerase (2-aceto-2-hydroxybutanoate) (No1)
   (S)-2-acetyl-2-hydroxybutanoate [mitochondrion] + H+ [mitochondrion] + NADPH [mitochondrion] + 0.00028345 prot_P06168 [cytoplasm] -> (2R,3R)-2,3-dihydroxy-3-methylpentanoate [mitochondrion] + NADP(+) [mitochondrion]
   Genes: ILV5

49. dihydroxy-acid dehydratase (2,3-dihydroxy-3-methylpentanoate) (No1)
   (2R,3R)-2,3-dihydroxy-3-methylpentanoate [mitochondrion] + 1.1111e-05 prot_P39522 [cytoplasm] -> (S)-3-methyl-2-oxopentanoate [mitochondrion] + H2O [mitochondrion]
   Genes: ILV3

50. 2-aceto-2-hydroxybutanoate synthase (No2)
   pmet_r_0016 [mitochondrion] + 1.7253e-05 prot_P07342 [cytoplasm] -> (S)-2-acetyl-2-hydroxybutanoate [mitochondrion] + CO2 [mitochondrion]
   Genes: ILV2

51. acetolactate synthase (arm)
   H+ + 2 pyruvate -> pmet_r_0097  (mitochondrion)
   Genes: (ILV6 and ILV2) or ILV2

52. acetolactate synthase (No1)
   3.4507e-05 prot_P07342 [cytoplasm] + 3.4507e-05 prot_P25605 [cytoplasm] + pmet_r_0097 [mitochondrion] -> 2-acetyllactic acid [mitochondrion] + CO2 [mitochondrion]
   Genes: ILV6 and ILV2

53. acetohydroxy acid isomeroreductase (No1)
   2-acetyllactic acid [mitochondrion] + H+ [mitochondrion] + NADPH [mitochondrion] + 1.51791e-05 prot_P06168 [cytoplasm] -> (R)-2,3-dihydroxy-3-methylbutanoate [mitochondrion] + NADP(+) [mitochondrion]
   Genes: ILV5

54. dihydroxy-acid dehydratase (2,3-dihydroxy-3-methylbutanoate) (No1)
   (R)-2,3-dihydroxy-3-methylbutanoate [mitochondrion] + 1.1111e-05 prot_P39522 [cytoplasm] -> 3-methyl-2-oxobutanoate [mitochondrion] + H2O [mitochondrion]
   Genes: ILV3

55. acetolactate synthase (No2)
   3.4507e-05 prot_P07342 [cytoplasm] + pmet_r_0097 [mitochondrion] -> 2-acetyllactic acid [mitochondrion] + CO2 [mitochondrion]
   Genes: ILV2

56. 4-hydroxy-L-threonine synthase (No1)
   4-(phosphonooxy)-L-threonine + H2O + 7.9365e-05 prot_P16120 -> 4-hydroxy-L-threonine + phosphate  (cytoplasm)
   Genes: THR4

57. cysteine synthase (No1)
   hydrogen sulfide + O-acetyl-L-serine + 1.1973e-06 prot_P06106 -> acetate + H+ + L-cysteine  (cytoplasm)
   Genes: MET17

58. cystathionine gamma-synthase (No1)
   L-cysteine + O-acetyl-L-homoserine + 2.2957e-06 prot_P47164 -> acetate + H+ + L-cystathionine  (cytoplasm)
   Genes: STR2

59. cystathionine b-lyase (arm)
   H2O + L-cystathionine -> pmet_r_0308  (cytoplasm)
   Genes: IRC7 or STR3

60. cystathionine b-lyase (No1)
   pmet_r_0308 + 0.00030525 prot_P43623 -> ammonium + L-homocysteine + pyruvate  (cytoplasm)
   Genes: IRC7

61. 5-methyltetrahydropteroyltriglutamate-homocysteine S-methyltransferase (No1)
   5-methyltetrahydropteroyltri-L-glutamic acid + L-homocysteine + 0.00084175 prot_P05694 -> L-methionine + tetrahydropteroyltri-L-glutamic acid  (cytoplasm)
   Genes: MET6

62. methionine adenosyltransferase (arm)
   ATP + H2O + L-methionine -> pmet_r_0726  (cytoplasm)
   Genes: SAM2 or SAM1

63. methionine adenosyltransferase (No1)
   pmet_r_0726 + 3.1458 prot_P19358 -> diphosphate + phosphate + S-adenosyl-L-methionine  (cytoplasm)
   Genes: SAM2

64. methionine adenosyltransferase (No2)
   pmet_r_0726 + 0.000476463 prot_P10659 -> diphosphate + phosphate + S-adenosyl-L-methionine  (cytoplasm)
   Genes: SAM1

65. cystathionine beta-synthase (No1)
   L-homocysteine + L-serine + 1.292e-05 prot_P32582 -> H2O + L-cystathionine  (cytoplasm)
   Genes: CYS4

66. cystathionine g-lyase (No1)
   H2O + L-cystathionine + 0.00015347 prot_P31373 -> 2-oxobutanoate + ammonium + L-cysteine  (cytoplasm)
   Genes: CYS3

67. O-succinylhomoserine lyase (L-cysteine) (arm)
   L-cysteine + O-succinyl-L-homoserine -> pmet_r_0815  (cytoplasm)
   Genes: HSU1 or YML082W or CYS3

68. O-succinylhomoserine lyase (L-cysteine) (No1)
   pmet_r_0815 + 2.2957e-06 prot_Q12198 -> H+ + L-cystathionine + succinate  (cytoplasm)
   Genes: HSU1

69. O-succinylhomoserine lyase (L-cysteine) (reversible) (arm)
   H+ + L-cystathionine + succinate -> pmet_r_0815_REV  (cytoplasm)
   Genes: HSU1 or YML082W or CYS3

70. O-succinylhomoserine lyase (L-cysteine) (reversible) (No1)
   2.2957e-06 prot_Q12198 + pmet_r_0815_REV -> L-cysteine + O-succinyl-L-homoserine  (cytoplasm)
   Genes: HSU1

71. O-succinylhomoserine lyase (L-cysteine) (reversible) (No2)
   2.2957e-06 prot_Q04533 + pmet_r_0815_REV -> L-cysteine + O-succinyl-L-homoserine  (cytoplasm)
   Genes: YML082W

72. O-succinylhomoserine lyase (L-cysteine) (reversible) (No3)
   0.00015347 prot_P31373 + pmet_r_0815_REV -> L-cysteine + O-succinyl-L-homoserine  (cytoplasm)
   Genes: CYS3

73. O-succinylhomoserine lyase (L-cysteine) (No2)
   pmet_r_0815 + 2.2957e-06 prot_Q04533 -> H+ + L-cystathionine + succinate  (cytoplasm)
   Genes: YML082W

74. O-succinylhomoserine lyase (L-cysteine) (No3)
   0.0018519 prot_P31373 + pmet_r_0815 -> H+ + L-cystathionine + succinate  (cytoplasm)
   Genes: CYS3

75. methionine synthase (No1)
   5-methyltetrahydrofolate + L-homocysteine + 0.00084175 prot_P05694 -> H+ + L-methionine + THF  (cytoplasm)
   Genes: MET6

76. glycine hydroxymethyltransferase (No1)
   L-serine + THF + 1.8519e-05 prot_P37291 -> 5,10-methylenetetrahydrofolate + H2O + L-glycine  (cytoplasm)
   Genes: SHM2

77. glycine hydroxymethyltransferase (reversible) (No1)
   5,10-methylenetetrahydrofolate + H2O + L-glycine + 1.7581e-05 prot_P37291 -> L-serine + THF  (cytoplasm)
   Genes: SHM2

78. L-serine deaminase (No1)
   L-serine + 6.9444e-05 prot_P25379 -> ammonium + pyruvate  (cytoplasm)
   Genes: CHA1

79. pyruvate carboxylase (arm)
   ATP + bicarbonate + pyruvate -> pmet_r_0958  (cytoplasm)
   Genes: PYC2 or PYC1

80. pyruvate carboxylase (No1)
   pmet_r_0958 + 4.6296e-06 prot_P32327 -> ADP + H+ + oxaloacetate + phosphate  (cytoplasm)
   Genes: PYC2

81. aspartate transaminase (reversible) (No1)
   L-glutamate + oxaloacetate + 4.8393e-07 prot_P23542 -> 2-oxoglutarate + L-aspartate  (cytoplasm)
   Genes: AAT2

82. aspartate transaminase (No1)
   2-oxoglutarate + L-aspartate + 8.6266e-07 prot_P23542 -> L-glutamate + oxaloacetate  (cytoplasm)
   Genes: AAT2

83. 2-aminoadipate transaminase (arm)
   2-oxoadipic acid + L-glutamate -> pmet_r_0018  (cytoplasm)
   Genes: YER152C or ARO8 or BNA3

84. 2-aminoadipate transaminase (No1)
   pmet_r_0018 + 1.8038e-07 prot_P10356 -> 2-oxoglutarate + L-2-aminoadipate  (cytoplasm)
   Genes: YER152C

85. glutamate synthase (NADH2) (No1)
   2-oxoglutarate + H+ + L-glutamine + NADH + 3.9683e-06 prot_Q12680 -> 2 L-glutamate + NAD  (cytoplasm)
   Genes: GLT1

86. glutamate 5-kinase (No1)
   ATP + L-glutamate + 2.4123e-05 prot_P32264 -> ADP + L-gamma-glutamyl phosphate  (cytoplasm)
   Genes: PRO1

87. glutamate-5-semialdehyde dehydrogenase (No1)
   H+ + L-gamma-glutamyl phosphate + NADPH + 3.1271e-06 prot_P54885 -> L-glutamic 5-semialdehyde + NADP(+) + phosphate  (cytoplasm)
   Genes: PRO2

88. isocitrate dehydrogenase (NADP) (No1)
   isocitrate + NADP(+) + 4.7646e-06 prot_P41939 -> 2-oxoglutarate + CO2 + NADPH  (cytoplasm)
   Genes: IDP2

89. isoleucine transaminase (No1)
   2-oxoglutarate + L-isoleucine + 2.584e-07 prot_P47176 -> (S)-3-methyl-2-oxopentanoate + L-glutamate  (cytoplasm)
   Genes: BAT2

90. isoleucine transaminase (reversible) (No1)
   (S)-3-methyl-2-oxopentanoate + L-glutamate + 2.584e-07 prot_P47176 -> 2-oxoglutarate + L-isoleucine  (cytoplasm)
   Genes: BAT2

91. L-erythro-4-hydroxyglutamate:2-oxoglutarate aminotransferase (No1)
   2-oxoglutarate + erythro-4-hydroxy-L-glutamic acid + 8.6266e-07 prot_P23542 -> 4-hydroxy-2-oxoglutarate + L-glutamate  (cytoplasm)
   Genes: AAT2

92. glutamine synthetase (No1)
   ammonium + ATP + L-glutamate + 5.2709e-06 prot_P32288 -> ADP + H+ + L-glutamine + phosphate  (cytoplasm)
   Genes: GLN1

93. anthranilate synthase (No1)
   chorismate + L-glutamine + 0.00047893 prot_P00899 + 0.00047893 prot_P00937 -> anthranilate + H+ + L-glutamate + pyruvate  (cytoplasm)
   Genes: TRP2 and TRP3

94. anthranilate phosphoribosyltransferase (No1)
   anthranilate + PRPP + 9.5785e-05 prot_P07285 -> diphosphate + N-(5-phospho-beta-D-ribosyl)anthranilate  (cytoplasm)
   Genes: TRP4

95. phosphoribosylanthranilate isomerase (No1)
   N-(5-phospho-beta-D-ribosyl)anthranilate + 4.0258e-06 prot_P00912 -> 1-(2-carboxyphenylamino)-1-deoxy-D-ribulose 5-phosphate  (cytoplasm)
   Genes: TRP1

96. indole-3-glycerol-phosphate synthase (No1)
   1-(2-carboxyphenylamino)-1-deoxy-D-ribulose 5-phosphate + H+ + 2.5025e-05 prot_P00937 -> 1-C-(indol-3-yl)glycerol 3-phosphate + CO2 + H2O  (cytoplasm)
   Genes: TRP3

97. tryptophan synthase (indoleglycerol phosphate) (No1)
   1-C-(indol-3-yl)glycerol 3-phosphate + L-serine + 0.012456 prot_P00931 -> glyceraldehyde 3-phosphate + H2O + L-tryptophan  (cytoplasm)
   Genes: TRP5

98. glyceraldehyde-3-phosphate dehydrogenase (arm)
   glyceraldehyde 3-phosphate + NAD + phosphate -> pmet_r_0486  (cytoplasm)
   Genes: TDH3 or TDH1 or TDH2

99. glyceraldehyde-3-phosphate dehydrogenase (No1)
   pmet_r_0486 + 3.0525e-05 prot_P00359 -> 1,3-bisphospho-D-glycerate + H+ + NADH  (cytoplasm)
   Genes: TDH3

100. diphosphoglyceromutase (No1)
   1,3-bisphospho-D-glycerate + 4.8225e-07 prot_P00950 -> 2,3-bisphospho-D-glyceric acid + H+  (cytoplasm)
   Genes: GPM1

101. diphosphoglyceromutase (reversible) (No1)
   2,3-bisphospho-D-glyceric acid + H+ + 4.8225e-07 prot_P00950 -> 1,3-bisphospho-D-glycerate  (cytoplasm)
   Genes: GPM1

102. phosphoglycerate kinase (No1)
   1,3-bisphospho-D-glycerate + ADP + 5.1757e-07 prot_P00560 -> 3-phosphonato-D-glycerate(3-) + ATP  (cytoplasm)
   Genes: PGK1

103. phosphoglycerate dehydrogenase (arm)
   3-phosphonato-D-glycerate(3-) + NAD -> pmet_r_0891  (cytoplasm)
   Genes: SER3 or SER33

104. phosphoglycerate dehydrogenase (No1)
   pmet_r_0891 + 8.9318e-07 prot_P40054 -> 3-phospho-hydroxypyruvate + H+ + NADH  (cytoplasm)
   Genes: SER3

105. phosphoserine transaminase (No1)
   3-phospho-hydroxypyruvate + L-glutamate + 0.00011156 prot_P33330 -> 2-oxoglutarate + 3-phospho-serine  (cytoplasm)
   Genes: SER1

106. leucine transaminase (No1)
   2-oxoglutarate + L-leucine + 3.0933e-07 prot_P47176 -> 4-methyl-2-oxopentanoate + L-glutamate  (cytoplasm)
   Genes: BAT2

107. leucine transaminase (reversible) (No1)
   4-methyl-2-oxopentanoate + L-glutamate + 2.584e-07 prot_P47176 -> 2-oxoglutarate + L-leucine  (cytoplasm)
   Genes: BAT2

108. phenylalanine transaminase (No1)
   2-oxoglutarate + L-phenylalanine + 2.3148e-07 prot_P53090 -> keto-phenylpyruvate + L-glutamate  (cytoplasm)
   Genes: ARO8

109. phenylalanine transaminase (reversible) (No1)
   keto-phenylpyruvate + L-glutamate + 2.3148e-07 prot_P53090 -> 2-oxoglutarate + L-phenylalanine  (cytoplasm)
   Genes: ARO8

110. tryptophan transaminase (No1)
   2-oxoglutarate + L-tryptophan + 7.9365e-07 prot_P53090 -> indole-3-pyruvate + L-glutamate  (cytoplasm)
   Genes: ARO8

111. histidinol-phosphate transaminase (No1)
   3-(imidazol-4-yl)-2-oxopropyl dihydrogen phosphate + L-glutamate + 8.9606e-08 prot_P07172 -> 2-oxoglutarate + L-histidinol phosphate  (cytoplasm)
   Genes: HIS5

112. valine transaminase (No1)
   2-oxoglutarate + L-valine + 2.2474e-07 prot_P47176 -> 3-methyl-2-oxobutanoate + L-glutamate  (cytoplasm)
   Genes: BAT2

113. 2-isopropylmalate synthase (arm)
   3-methyl-2-oxobutanoate + acetyl-CoA + H2O -> pmet_r_0024  (cytoplasm)
   Genes: LEU4 or LEU9

114. 2-isopropylmalate synthase (No1)
   pmet_r_0024 + 2.0143e-05 prot_P06208 -> 2-isopropylmalate + CoA + H+  (cytoplasm)
   Genes: LEU4

115. 2-isopropylmalate hydratase (reversible) (No1)
   2-isopropylmalate + 2.9965e-05 prot_P07264 -> 2-isopropylmaleic acid + H2O  (cytoplasm)
   Genes: LEU1

116. 2-isopropylmalate hydratase (No1)
   2-isopropylmaleic acid + H2O + 2.9965e-05 prot_P07264 -> 2-isopropylmalate  (cytoplasm)
   Genes: LEU1

117. 3-isopropylmalate dehydratase (reversible) (No1)
   2-isopropylmaleic acid + H2O + 2.9965e-05 prot_P07264 -> (2R,3S)-3-isopropylmalate  (cytoplasm)
   Genes: LEU1

118. 3-isopropylmalate dehydratase (No1)
   (2R,3S)-3-isopropylmalate + 2.9965e-05 prot_P07264 -> 2-isopropylmaleic acid + H2O  (cytoplasm)
   Genes: LEU1

119. 3-isopropylmalate dehydrogenase (No1)
   (2R,3S)-3-isopropylmalate + NAD + 3.0694e-05 prot_P04173 -> (2S)-2-isopropyl-3-oxosuccinate + H+ + NADH  (cytoplasm)
   Genes: LEU2

120. 2-oxo-4-methyl-3-carboxypentanoate decarboxylation (No1)
   (2S)-2-isopropyl-3-oxosuccinate + H+ + 2.2474e-07 prot_P47176 -> 4-methyl-2-oxopentanoate + CO2  (cytoplasm)
   Genes: BAT2

121. 2-isopropylmalate synthase (No2)
   pmet_r_0024 + 2.0143e-05 prot_Q12166 -> 2-isopropylmalate + CoA + H+  (cytoplasm)
   Genes: LEU9

122. valine transaminase (reversible) (No1)
   3-methyl-2-oxobutanoate + L-glutamate + 2.584e-07 prot_P47176 -> 2-oxoglutarate + L-valine  (cytoplasm)
   Genes: BAT2

123. 2-aminoadipate transaminase (reversible) (arm)
   2-oxoglutarate + L-2-aminoadipate -> pmet_r_0018_REV  (cytoplasm)
   Genes: YER152C or ARO8 or BNA3

124. 2-aminoadipate transaminase (reversible) (No1)
   9.992e-07 prot_P10356 + pmet_r_0018_REV -> 2-oxoadipic acid + L-glutamate  (cytoplasm)
   Genes: YER152C